universe_gramneg (cdanielmachado/carveme): Lipid Metabolism
Organism: an organism or community that the file does not name
16 reactions.
The model file names no subsystems; reactions are grouped by the subsystem or pathway that their identifiers have in BiGG, VMH, KEGG or MetaCyc, so a group may be only a fragment of its pathway.

1. 3-Methyl-2-oxopentanoate:lipoamide oxidoreductase(decarboxylating and acceptor-2-methylpropanoylating) (3M2OPLOXRD), EC 1.2.4.4
   (S)-3-Methyl-2-oxopentanoate + H+ + Lipoamide -> S-(2-Methylbutanoyl)-dihydrolipoamide + CO2  (cytosol)

2. S-2-methylbutanoyl-CoA enzyme N6-dihydrolipoyllysine (BKDC1)
   S-(2-Methylbutanoyl)-dihydrolipoamide + CoA <-> 2-Methylbutanoyl-CoA + Dihydrolipoamide  (cytosol)

3. 2-methylpropanoyl-CoA enzyme N6-dihydrolipoyllysine (AT_MBD2)
   Dihydrolipoamide + Isobutyryl-CoA <-> S-(2-Methylpropanoyl)-dihydrolipoamide + CoA + H+  (cytosol)

4. BKDC
   S-(2-Methylpropanoyl)-dihydrolipoamide + CoA + H+ <-> Dihydrolipoamide + Isobutyryl-CoA  (cytosol)

5. Alkaline phosphatase (ALKP_1)
   Dihydroxyacetone phosphate + H2O -> Dihydroxyacetone + Phosphate  (cytosol)

6. BKDA2
   3-Methyl-2-oxobutanoate + Lipoamide -> S-(2-Methylpropanoyl)-dihydrolipoamide + CO2  (cytosol)

7. Transport by Glut-5 Transporter into Extracellular Space (GLCRt1)
   D-Glucarate [extracellular space] <-> D-Glucarate [cytosol]

8. Glycerate kinase (GLYCK_1)
   ATP + (R)-Glycerate -> 3-Phospho-D-glycerate + ADP + H+  (cytosol)

9. Glycerophosphodiester phosphodiesterase (Glycerophosphocholine) (GPDDA1_1)
   Sn-Glycero-3-phosphocholine + H2O -> Choline + Glycerol 3-phosphate + H+  (extracellular space)

10. Glycerophosphodiester phosphodiesterase (Glycerophosphoethanolamine) (GPDDA2_1)
   Glycerophosphoglycerol + H2O -> Glycerol 3-phosphate + Glycerol + H+  (extracellular space)

11. Glycerophosphodiester phosphodiesterase (Glycerophosphoserine) (GPDDA3_1)
   Glycerophosphoserine + H2O -> Glycerol 3-phosphate + H+ + L-Serine  (extracellular space)

12. Glycerophosphodiester phosphodiesterase (Glycerophosphoglycerol) (GPDDA4_1)
   Glycerophosphoglycerol [extracellular space] + H2O [cytosol] -> Glycerol 3-phosphate [cytosol] + Glycerol [cytosol] + H+ [cytosol]

13. Glycerol kinase (reversible) (GLYK1)
   ATP + Glycerol -> ADP + Glycerol 3-phosphate + H+  (cytosol)

14. Hydroxypyruvate reductase (NADH) (HPYRRx_1)
   (R)-Glycerate + NAD+ -> H+ + Hydroxypyruvate + NADH  (cytosol)

15. NAD diphosphatase, peroxisomal (NADDPp_1)
   H2O + NAD+ <-> AMP + NMN + 2 H+  (cytosol)

16. Tetradecanoyl-ACP acyl-carrier-protein transferase (TDACPT)
   CoA + Myristoyl-ACP (n-C14:0ACP) <-> Acyl carrier protein + Tetradecanoyl-CoA (n-C14:0CoA)  (cytosol)